One subsystem of Path2Models BMID000000140248, a genome-scale metabolic model of Streptomyces coelicolor (strain ATCC BAA-471 / A3(2) / M145): 24 reactions and 57 genes.
The model assigns no subsystems; reactions are grouped by the KEGG pathway of their KEGG reaction, so a group may be only a fragment of its pathway. Arrows are two-way because the pipeline did not curate directions.

1. Acetyl-CoA:acetyl-CoA C-acetyltransferase, EC 2.3.1.16, 2.3.1.9
   CoA + acetoacetyl-CoA(4-) <=> 2 acetyl-CoA(4-)  (intracellular)
   Genes: SCO3079 or SCO4502 or SCO5399 or SCO6731 or SCO6788
   KEGG R00238

2. Acetyl-CoA:carbon-dioxide ligase (ADP-forming), EC 6.4.1.2
   H(+) + malonyl-CoA(5-) + ADP + phosphate <=> acetyl-CoA(4-) + ATP + bicarbonate  (intracellular)
   Genes: SCO2445 or SCO2777 or SCO4921 or SCO6271
   KEGG R00742

3. Propanoyl-CoA:carbon-dioxide ligase (ADP-forming), EC 6.4.1.3
   H(+) + (S)-methylmalonyl-CoA(5-) + ADP + phosphate <=> ATP + bicarbonate + propionyl-CoA(4-)  (intracellular)
   Genes: SCO4381 or SCO4926
   KEGG R01859

4. (S)-Methylmalonate semialdehyde:NAD+ oxidoreductase (CoA-propanoylating), EC 1.2.1.27
   CoA + NAD(+) + (S)-methylmalonate semialdehyde <=> NADH(2-) + CO(2) + propionyl-CoA(4-)  (intracellular)
   Genes: SCO2726
   KEGG R00935

5. 3-Oxopropanoate:NAD+ oxidoreductase (decarboxylating, CoA-acetylating), EC 1.2.1.-, 1.2.1.18, 1.2.1.27
   CoA + 3-oxopropanoate + NAD(+) <=> NADH(2-) + CO(2) + acetyl-CoA(4-)  (intracellular)
   Genes: SCO2726
   KEGG R00705

6. 3-Oxopropanoate:NADP+ oxidoreductase (decarboxylating, CoA-acetylating), EC 1.2.1.-, 1.2.1.18
   CO(2) + acetyl-CoA(4-) + NADPH <=> CoA + 3-oxopropanoate + NADP(+)  (intracellular)
   Genes: SCO2726
   KEGG R00706

7. beta-alanine:2-oxoglutarate aminotransferase, EC 2.6.1.19, 2.6.1.55
   3-oxopropanoate + L-glutamate <=> beta-alanine zwitterion + 2-oxoglutarate  (intracellular)
   Genes: SCO3622 or SCO5676 or SCO6412 or SCO7034 or MetaCyc_SCO5676_MONOMER
   KEGG R00908

8. L-Alanine:3-oxopropanoate aminotransferase, EC 2.6.1.18
   3-oxopropanoate + L-alanine zwitterion <=> beta-alanine zwitterion + pyruvate  (intracellular)
   Genes: SCO3622 or SCO5676 or SCO6412 or SCO7034
   KEGG R00907

9. 3-oxopropanoate:NADP+ oxidoreductase (CoA-malonylating), EC 1.2.1.-, 1.2.1.18, 1.2.1.75
   H(+) + malonyl-CoA(5-) + NADPH <=> CoA + 3-oxopropanoate + NADP(+)  (intracellular)
   Genes: SCO2726
   KEGG R00740

10. 3-hydroxypropanoate:NAD+ oxidoreductase, EC 1.1.1.59
   H(+) + NADH(2-) + 3-oxopropanoate <=> NAD(+) + 3-hydroxypropanoate  (intracellular)
   KEGG R01608

11. R03158, EC 3.1.2.4
   H(+) + CoA + 3-hydroxypropanoate <=> 3-hydroxypropanoyl-CoA(4-) + H2O  (intracellular)
   Genes: SCO6790
   KEGG R03158

12. 3-Hydroxypropionyl-CoA hydro-lyase, EC 4.2.1.116, 4.2.1.17
   H2O + acryloyl-CoA(4-) <=> 3-hydroxypropanoyl-CoA(4-)  (intracellular)
   Genes: SCO4384 or SCO6732 or MetaCyc_SCO0364_MONOMER or MetaCyc_SCO0984_MONOMER or MetaCyc_SCO1324_MONOMER or MetaCyc_SCO1591_MONOMER or MetaCyc_SCO3079_MONOMER or MetaCyc_SCO4384_MONOMER or MetaCyc_SCO4502_MONOMER or MetaCyc_SCO4930_MONOMER or MetaCyc_SCO5144_MONOMER or MetaCyc_SCO5979_MONOMER or MetaCyc_SCO6297_MONOMER or MetaCyc_SCO6701_MONOMER or MetaCyc_SCO6731_MONOMER or MetaCyc_SCO6732_MONOMER or MetaCyc_SCO6788_MONOMER or MetaCyc_SCO6789_MONOMER or MetaCyc_SCO6967_MONOMER
   KEGG R03045

13. 3-Oxopropanoate:NAD+ oxidoreductase (decarboxylating, CoA-acetylating), EC 1.2.1.18
   H(+) + NADH(2-) + (R)-methylmalonyl-CoA(5-) <=> CoA + NAD(+) + (S)-methylmalonate semialdehyde  (intracellular)
   Genes: SCO2726
   KEGG R03381

14. propanoyl-CoA:phosphate propanoyltransferase, EC 2.3.1.8, 2.3.1.n10
   CoA + propanoyl phosphate <=> propionyl-CoA(4-) + phosphate  (intracellular)
   Genes: SCO5425
   KEGG R00921

15. Propionyladenylate:CoA propionyltransferase, EC 6.2.1.1, 6.2.1.17
   H(+) + AMP + propionyl-CoA(4-) <=> CoA + propanoyl-AMP(1-)  (intracellular)
   Genes: SCO3563 or SCO6195
   KEGG R00926

16. ATP:propanoate adenylyltransferase, EC 2.8.3.1, 6.2.1.1, 6.2.1.17
   H(+) + ATP + propionate <=> diphosphate(3-) + propanoyl-AMP(1-)  (intracellular)
   Genes: SCO3563 or SCO6195
   KEGG R01354

17. Propanoyl-CoA:(acceptor) 2,3-oxidoreductase, EC 1.3.8.7, 1.3.99.3
   Electron-transferring flavoprotein + propionyl-CoA(4-) <=> a reduced electron-transfer flavoprotein + acryloyl-CoA(4-)  (intracellular)
   Genes: SCO1690 or SCO2774 or SCO6787
   KEGG R04432

18. Lactoyl-CoA hydro-lyase, EC 4.2.1.54
   H2O + acryloyl-CoA(4-) <=> lactoyl-CoA(4-)  (intracellular)
   KEGG R02963

19. ATP:propanoate phosphotransferase, EC 2.7.2.1, 2.7.2.15
   ATP + propionate <=> propanoyl phosphate + ADP  (intracellular)
   Genes: SCO5424 or MetaCyc_SCO5424_MONOMER
   KEGG R01353

20. 1-aminocyclopropane-1-carboxylate aminohydrolase (isomerizing), EC 3.5.99.7
   NH4(+) + 2-oxobutanoate <=> 1-aminocyclopropanecarboxylic acid zwitterion + H2O  (intracellular)
   Genes: SCO5247 or MetaCyc_SCO5247_MONOMER
   KEGG R00997

21. Succinate:CoA ligase (ADP-forming), EC 6.2.1.4, 6.2.1.5
   ADP + phosphate + succinyl-CoA(5-) <=> CoA + succinate(2-) + ATP  (intracellular)
   Genes: SCO4808 or SCO4809 or SCO6585 or SCO6586
   KEGG R00405

22. Succinate:CoA ligase (GDP-forming), EC 6.2.1.4
   H(+) + CoA + succinate(2-) + GTP <=> GDP(2-) + phosphate + succinyl-CoA(5-)  (intracellular)
   Genes: SCO4808 or SCO4809 or SCO6585 or SCO6586
   KEGG R00432

23. (R)-Methylmalonyl-CoA CoA-carbonylmutase, EC 5.4.99.2
   succinyl-CoA(5-) <=> (R)-methylmalonyl-CoA(5-)  (intracellular)
   Genes: SCO4800 or SCO4869 or SCO5415 or SCO6832 or SCO6833
   KEGG R00833

24. Methylmalonyl-CoA epimerase, EC 5.1.99.1
   (R)-methylmalonyl-CoA(5-) <=> (S)-methylmalonyl-CoA(5-)  (intracellular)
   Genes: SCO5398
   KEGG R02765

Subsystem: Propanoate metabolism